Ubiquinone and other terpenoid-quinone biosynthesis in Moraxella catarrhalis RH4
Subsystem of 749219.3 (emmamglass/PATHGENN), a genome-scale metabolic model of Moraxella catarrhalis RH4. It holds 19 reactions and 16 genes.
The model file names no subsystems; reactions are grouped by the subsystem or pathway that their identifiers have in BiGG, VMH, KEGG or MetaCyc, so a group may be only a fragment of its pathway.
The model names genes by KEGG entries, such as stea:C0679_08215. These are probably homologs, not this organism's own genes.

- 2dmmq7 + S-Adenosyl-L-methionine <=> S-Adenosyl-homocysteine + H+ + mql7 in the cytosol. S-Adenosyl-L-Methione:Demethylmenaquinone Methyltransferase (EC 2.1.1.163), encoded by stea:C0679_08215 or mct:MCR_0635.
- 2-Polyprenyl-6-methoxy-1,4-benzoquinone + S-Adenosyl-L-methionine <=> 2-Polyprenyl-3-methyl-6-methoxy-1,4-benzoquinone + S-Adenosyl-homocysteine + H+ in the cytosol. R08774 (EC 2.1.1.201), encoded by stea:C0679_08215 or mct:MCR_0635.
- Demethylmenaquinol + S-Adenosyl-L-methionine <=> S-Adenosyl-homocysteine + H+ + Menaquinol in the cytosol. S-adenosyl-L-methione:demethylmenaquinol methyltransferase (EC 2.1.1.163), encoded by stea:C0679_08215 or mct:MCR_0635.
- 2-Octaprenyl-3-methyl-5-hydroxy-6-methoxy-1,4-benzoquinone + S-Adenosyl-L-methionine <=> Ubiquinone-8 + S-Adenosyl-homocysteine + 3 H+ in the cytosol. R05614 (EC 2.1.1.64), encoded by lcd:clem_07615 or mct:MCR_1825.
- S-Adenosyl-L-methionine + 2-Octaprenyl-6-hydroxyphenol <=> 2-Octaprenyl-6-methoxyphenol + S-Adenosyl-homocysteine + H+ in the cytosol. S-Adenosyl-L-Methionine:3-(All-Trans-Octaprenyl)Benzene-1,2-Diol 2-O-Methyltransferase (EC 2.1.1.222), encoded by lcd:clem_07615 or mct:MCR_1825.
- S-Adenosyl-L-methionine + 3-Polyprenylcatechol <=> 2-Polyprenyl-6-methoxyphenol + S-Adenosyl-homocysteine + H+ in the cytosol. S-Adenosyl-L-Methionine:3-Polyprenylcatechol 1-O-Methyltransferase; (EC 2.1.1.-, 2.1.1.222), encoded by lcd:clem_07615 or mct:MCR_1825.
- 2-Polyprenyl-3-methyl-5-hydroxy-6-methoxy-1,4-benzoquinone + S-Adenosyl-L-methionine <=> Q + S-Adenosyl-homocysteine in the cytosol. R08781 (EC 2.1.1.114, 2.1.1.64), encoded by lcd:clem_07615 or mct:MCR_1825.
- O2 + 2-Polyprenyl-6-methoxyphenol <=> 2-Polyprenyl-6-methoxy-1,4-benzoquinone + H2O in the cytosol. R08773 (EC 1.14.13.-), encoded by mct:MCR_1259.
- mql7 + NADH + H+ <=> Menaquinol + NAD in the cytosol. Nadh:Menaquinone Oxidoreductase (EC 1.6.5.2), encoded by mct:MCR_1497 or dat:HRM2_16600.
- 2-Octaprenyl-6-methoxy-1,4-benzoquinone + S-Adenosyl-L-methionine => 2-Octaprenyl-3-methyl-6-methoxy-1,4-benzoquinone + S-Adenosyl-homocysteine + H+ in the cytosol. rxn03397_c (EC 2.1.1.201), encoded by stea:C0679_08215 or mct:MCR_0635.
- Demethylphylloquinone + S-Adenosyl-L-methionine => Vitamin K1 + S-Adenosyl-homocysteine + H+ in the cytosol. rxn04674 (EC 2.1.1.163), encoded by stea:C0679_08215 or mct:MCR_0635.
- 2-Octaprenylphenol + NADPH + O2 + H+ => 2-Octaprenyl-6-hydroxyphenol + H2O + NADP in the cytosol. rxn03394 (EC 1.14.13.-), encoded by mct:MCR_1088 or mct:MCR_1487.
- 2-Polyprenylphenol + NADPH + O2 + H+ <=> 3-Polyprenylcatechol + H2O + NADP in the cytosol. 2-polyprenylphenol,NADPH:oxygen oxidoreductase (6-hydroxylating), encoded by mct:MCR_1088 or mct:MCR_1487.
- L-Tyrosine + 2-Oxoglutarate <=> p-hydroxyphenylpyruvate + L-Glutamate in the cytosol. Tyrosine Transaminase (EC 2.6.1.1, 2.6.1.5, 2.6.1.57), encoded by mct:MCR_1818 or mct:MCR_1745.
- O2 + p-hydroxyphenylpyruvate => Homogentisate + CO2 in the cytosol. 4-Hydroxyphenylpyruvate-Dioxygenase-Rxn.E (EC 1.13.11.27), encoded by mct:MCR_1012.
- Chorismate => Pyruvate + 4-Hydroxybenzoate in the cytosol. chorismate pyruvate-lyase (4-hydroxybenzoate-forming) (EC 4.1.3.40), encoded by mct:MCR_1624.
- 4-Hydroxybenzoate + Farnesylfarnesylgeraniol => 3-Octaprenyl-4-hydroxybenzoate + PPi + H+ in the cytosol. All-Trans-Octaprenyl-Diphosphate:4-Hydroxybenzoate 3-Octaprenyltransferase (EC 2.5.1.-, 2.5.1.39), encoded by mct:MCR_1337.
- Polyprenyl diphosphate + 4-Hydroxybenzoate <=> 4-Hydroxy-3-polyprenylbenzoate + PPi + H+ in the cytosol. Polyisopentenylpyrolinate:4-hydroxybenzoate nonaprenyltransferase (EC 2.5.1.-, 2.5.1.39), encoded by mct:MCR_1337.
- 4-Hydroxybenzoyl-CoA + H2O => CoA + H+ + 4-Hydroxybenzoate in the cytosol. 4-Hydroxybenzoyl-CoA hydrolase (EC 3.1.2.23), encoded by avn:Avin_36680 or gsn:YC6258_02578.